Histidine metabolism in Bacillus subtilis subsp. subtilis str. 168
Subsystem of AzL1_transposed_filled_constrained (YahyaFarooqi/AntiGEM), a genome-scale metabolic model of Bacillus subtilis subsp. subtilis str. 168. It holds 7 reactions and 6 genes.
The model file names no subsystems; reactions are grouped by the subsystem or pathway that their identifiers have in BiGG, VMH, KEGG or MetaCyc, so a group may be only a fragment of its pathway.

reaction | equation | compartment | EC | gene rule | PMID
Allantoate amidinohydrolase  reversible | Allantoate + H2O -> (-)-Ureidoglycolate + Urea | cytosol | 3.5.3.4 | - | - Closed in the default model.
Histidinol-phosphatase | H2O + L-Histidinol phosphate -> L-Histidinol + Phosphate | cytosol | 3.1.3.15 | hisK [BSU29620] | -
Histidinol dehydrogenase | H2O + L-Histidinol + 2 NAD+ -> 3 H+ + L-Histidine + 2 NADH | cytosol | 1.1.1.23 | hisD [BSU34910] | -
1-(5-phosphoribosyl)-5-[(5-phosphoribosylamino)methylideneamino)imidazole-4-carboxamide isomerase | 1-(5-Phosphoribosyl)-5-[(5-phosphoribosylamino)methylideneamino]imidazole-4-carboxamide -> 5-[(5-phospho-1-deoxyribulos-1-ylamino)methylideneamino]-1-(5-phosphoribosyl)imidazole-4-carboxamide | cytosol | 5.3.1.16 | hisA [BSU34880] | -
Phosphoribosylpyrophosphate synthetase | ATP + Alpha-D-Ribose 5-phosphate -> AMP + H+ + 5-Phospho-alpha-D-ribose 1-diphosphate | cytosol | 2.7.6.1 | prs [BSU00510] | -
ATP phosphoribosyltransferase | ATP + 5-Phospho-alpha-D-ribose 1-diphosphate -> Diphosphate + 1-(5-Phosphoribosyl)-ATP | cytosol | 2.4.2.17 | hisG [BSU34920] | -
Phosphoribosyl-ATP pyrophosphatase | H2O + 1-(5-Phosphoribosyl)-ATP -> H+ + Diphosphate + 1-(5-Phosphoribosyl)-AMP | cytosol | 3.6.1.31 | hisIE [BSU34860] | -